One subsystem of AGORA2 Streptococcus pneumoniae GA41565, a genome-scale metabolic model of Streptococcus pneumoniae GA41565, version 2.01: 8 reactions and 11 genes.

1. anthranilate synthase, EC 4.1.3.27
   chorismate + L-glutamine => anthranilate + L-glutamate + H+ + Pyruvate  (cytosol)
   Genes: 760814.3.1853_2.peg or 760814.3.1854_1.peg
   MetaNetX MNXR32743

2. anthranilate phosphoribosyltransferase, EC 2.4.2.18
   anthranilate + 5-Phospho-alpha-D-ribose 1-diphosphate => Diphosphate + N-(5-Phospho-D-ribosyl)anthranilate  (cytosol)
   Genes: 760814.3.1852_5.peg
   MetaNetX MNXR68365

3. phosphoribosylanthranilate isomerase, EC 5.3.1.24
   N-(5-Phospho-D-ribosyl)anthranilate <=> 1-(2-Carboxyphenylamino)-1-deoxy-D-ribulose 5-phosphate  (cytosol)
   Genes: 760814.3.1850_6.peg
   MetaNetX MNXR4422

4. indole-3-glycerol-phosphate synthase, EC 4.1.1.48
   1-(2-Carboxyphenylamino)-1-deoxy-D-ribulose 5-phosphate + H+ => C-(3-Indolyl)-glycerol 3-phosphate + CO2 + H2O  (cytosol)
   Genes: 760814.3.1851_9.peg
   MetaNetX MNXR3091

5. tryptophan synthase (indoleglycerol phosphate), EC 4.2.1.20
   C-(3-Indolyl)-glycerol 3-phosphate + L-serine => Glyceraldehyde 3-phosphate + H2O + L-tryptophan  (cytosol)
   Genes: 760814.3.1848_10.peg or 760814.3.1849_11.peg
   MetaNetX MNXR7565

6. (1S,2R)-1-C-(indol-3-yl)glycerol 3-phosphate, EC 4.2.1.20
   C-(3-Indolyl)-glycerol 3-phosphate <=> Glyceraldehyde 3-phosphate + Indole  (cytosol)
   Genes: CN07_RS12230 and CN07_RS12235
   MetaNetX MNXR9546

7. tryptophan synthase (indole), EC 4.2.1.122, 4.2.1.20
   Indole + L-serine => H2O + L-tryptophan  (cytosol)
   Genes: CN07_RS12235 and CN07_RS12230

8. anthranilate synthase 2, EC 4.1.3.27
   chorismate + Ammonium => anthranilate + H2O + H+ + Pyruvate  (cytosol)
   Genes: CN07_RS12260 and CN07_RS12255
   MetaNetX MNXR81688

Subsystem: Tryptophan metabolism